AGORA2 Escherichia coli ATCC 700728: Propanoate metabolism
Organism: Escherichia coli ATCC 700728
18 reactions and 32 genes.

reaction | equation | compartment | EC | gene rule | PMID
2HBO: 2-Hydroxybutyrate:NAD+ Oxidoreductase | 2-Hydroxybutyrate + NAD+ <=> 2-Oxobutanoate + H+ + NADH | cytosol | 1.1.1.27 | BC33_RS04350 | -
OBTFL: 2-Oxobutanoate formate lyase | 2-Oxobutanoate + CoA => Formate + Propanoyl-CoA | cytosol | 2.3.1.54 | (BC33_RS06540 or BC33_RS02270) or BC33_RS06540 | -
MCITS: 2-Methylcitrate Synthase | H2O + Oxaloacetate + Propanoyl-CoA => 2-methylcitrate(3-) + CoA + H+ | cytosol | 2.3.3.5 | (BC33_RS21035 or WP_001285914.1) or BC33_RS02010 | -
MCITD: 2-methylcitrate dehydratase | 2-methylcitrate(3-) => (Z)-but-2-ene-1,2,3-tricarboxylate + H2O | cytosol | 4.2.1.79 | WP_001275870.1 or BC33_RS21030 | -
MICITD: 2-methylisocitrate dehydratase | (Z)-but-2-ene-1,2,3-tricarboxylate + H2O => (2S,3R)-3-hydroxybutane-1,2,3-tricarboxylate | cytosol | 4.2.1.99 | - | -
MCITL2: methylisocitrate lyase | (2S,3R)-3-hydroxybutane-1,2,3-tricarboxylate <=> Pyruvate + Succinate | cytosol | 4.1.3.30 | WP_000052201.1 or BC33_RS21040 | -
MALCOAPYRCT: Malonyl CoA pyruvate carboxytransferase | Malonyl-CoA + Pyruvate <=> Acetyl-CoA + Oxaloacetate | cytosol | - | BC33_RS00770 | -
PYRCT: S 2 Methyl 3 oxopropanoyl CoA pyruvate carboxyltransferase | (S)-methylmalonyl-CoA(5-) + Pyruvate <=> Oxaloacetate + Propanoyl-CoA | cytosol | - | BC33_RS00770 | -
PPCOACAT: Propanoyl-CoA:acetyl-CoA C-acyltransferase | choloyl-CoA(4-) + Propanoyl-CoA <=> 3alpha,7alpha,12alpha-trihydroxy-24-oxo-5beta-cholestan-26-oyl-CoA(4-) + CoA | cytosol | - | WP_001301800.1 or BC33_RS20990 | -
PTA2: Phosphate acetyltransferase | phosphate + Propanoyl-CoA => CoA + Propanoyl phosphate | cytosol | 2.3.1.8 | WP_000086716.1 or BC33_RS10450 or WP_000582946.1 | -
PPAKr: Propionate kinase | ADP + Propanoyl phosphate <=> ATP + Propionate | cytosol | 2.7.2.1 | (BC33_RS10455 or WP_000095707.1 or BC33_RS06535) or (BC33_RS06535 or WP_001301837.1) or (BC33_RS06535 or WP_001301837.1) | -
ACCOAL: Acetate Coenzyme A Ligase (ADP-Forming) | ATP + CoA + Propionate => ADP + phosphate + Propanoyl-CoA | cytosol | 6.2.1.13 | (BC33_RS01645 or WP_000078217.1) and (WP_001690694.1 or BC33_RS21025) | -
ACS2: Acetyl Coenzyme A Synthase (Propionate) | ATP + CoA + Propionate => AMP + Propanoyl-CoA + Diphosphate | cytosol | 6.2.1.17 | BC33_RS21025 or WP_001690694.1 | -
3HPPD: 3-Hydroxypropionate Dehydrogenase | 3-hydroxypropionate + NAD+ <=> H+ + 3-oxopropanoate + NADH | cytosol | 1.1.1.59 | BC33_RS14465 | -
MMSAD5: 3-Oxopropanoate:NADP+ oxidoreductase (decarboxylating, CoA-acetylating) | CoA + 3-oxopropanoate + NADP+ <=> H+ + Malonyl-CoA + NADPH | cytosol | - | WP_000799956.1 or BC33_RS05350 | -
AACOAT: Acetoacetyl Coenzyme A:Acetate Coa-Transferase | Acetoacetate + ATP + CoA => Acetoacetyl-CoA + AMP + Diphosphate | cytosol | 6.2.1.16 | (BC33_RS13200 or WP_032102015.1) and unknown gene | -
BFAPT: ATP:branched-chain-fatty-acid 1-phosphotransferase | ATP + H+ + Isobutyrate, 2-Methylpropanoate <=> 2-Methylpropanoyl phosphate + ADP | cytosol | - | WP_001290322.1 | -
MMM2r: Methylmalonyl-CoA mutase | Succinyl-CoA <=> (R)-methylmalonyl-CoA(5-) | cytosol | 5.4.99.2 | BC33_RS07580 or WP_000064252.1 | -